Path2Models BMID000000140446: Reactions with no subsystem (part 5 of 5)
Organism: Anaeromyxobacter sp. (strain Fw109-5)
755 reactions and 634 genes.

reaction | equation | compartment | EC | gene rule | PMID
MNXR64201_i | H2O + 2-methylbut-2-enoyl-CoA <-> 2-methyl-3-hydroxybutyryl-CoA | intracellular | 4.2.1.17 | MetaCyc_GHMT_2151_MONOMER or MetaCyc_GHMT_2181_MONOMER or MetaCyc_GHMT_3910_MONOMER | -
MNXR61443_i | H(+) + NADH(2-) + 2-methylacetoacetyl-CoA(4-) <-> 2-methyl-3-hydroxybutyryl-CoA + NAD(+) | intracellular | 1.1.1.178 | MetaCyc_GHMT_2769_MONOMER | -
MNXR22918_i | H(+) + NADH(2-) + an [apo BCAA dehydrogenase E2 protein] N6-lipoyl-L-lysine <-> an [apo BCAA dehydrogenase E2 protein] N6-dihydrolipoyl-L-lysine + NAD(+) | intracellular | 1.8.1.4 | - | -
Dihydrolipoamide:NAD+ oxidoreductase | H(+) + NADH(2-) + lipoamide <-> (R)-dihydrolipoamide + NAD(+) | intracellular | 1.8.1.4 | MetaCyc_GHMT_2012_MONOMER | -
MNXR22914_i | H(+) + NADH(2-) + 3-methylthiopropanal <-> 3-methylthiopropanol + NAD(+) | intracellular | 1.1.1.1 | MetaCyc_GHMT_323_MONOMER or MetaCyc_GHMT_489_MONOMER or MetaCyc_GHMT_562_MONOMER or MetaCyc_GHMT_1055_MONOMER or MetaCyc_GHMT_1630_MONOMER or MetaCyc_GHMT_2580_MONOMER or MetaCyc_GHMT_2807_MONOMER or MetaCyc_GHMT_3008_MONOMER or MetaCyc_GHMT_3019_MONOMER or MetaCyc_GHMT_3098_MONOMER or MetaCyc_GHMT_3240_MONOMER or MetaCyc_GHMT_3241_MONOMER or MetaCyc_GHMT_3251_MONOMER or MetaCyc_GHMT_3595_MONOMER or MetaCyc_GHMT_3778_MONOMER | -
MNXR62331_i | H(+) + NADH(2-) + bicarbonate + propanoyl-CoA <-> CoA + H2O + NAD(+) + (S)-methylmalonate semialdehyde | intracellular | 1.2.1.27 | - | -
RXN-14056 | (R)-methylmalonate-semialdehyde <-> (S)-methylmalonate semialdehyde | intracellular | - | - | -
MNXR22364_i | 2 H(+) + NADH(2-) + 3-oxo-24-ethyl-cholest-4-en-26-oate <-> 3-oxo-24-ethyl-26-al-cholest-4-ene + H2O + NAD(+) | intracellular | 1.2.1.- | - | -
MNXR22365_i | H(+) + NADH(2-) + 3-oxo-24-ethyl-26-al-cholest-4-ene <-> 3-oxo-24-ethyl-26-hydroxy-cholest-4-ene + NAD(+) | intracellular | 1.1.1.- | - | -
MNXR22366_i | H(+) + NADH(2-) + 3-oxo-24-ethyl-cholest-4-ene + dioxygen <-> 3-oxo-24-ethyl-26-hydroxy-cholest-4-ene + H2O + NAD(+) | intracellular | 1.14.13.- | - | -
MNXR22320_i | H(+) + NADH(2-) + 3,24-dioxocholest-4-en-26-oyl-CoA <-> NAD(+) + 24-hydroxy-3-oxocholest-4-en-26-oyl-CoA | intracellular | 1.1.1.35 | MetaCyc_GHMT_2911_MONOMER | -
MNXR22319_i | H2O + 3-oxocholest-4,24-dien-26-oyl-CoA <-> 24-hydroxy-3-oxocholest-4-en-26-oyl-CoA | intracellular | 4.2.1.- | - | -
MNXR22348_i | NADH(2-) + H2O <-> (6S)-6beta-hydroxy-1,4,5,6-tetrahydronicotinamide adenine dinucleotide | intracellular | - | - | -
MNXR22349_i | NADH(2-) + H2O <-> (6R)-6beta-hydroxy-1,4,5,6-tetrahydronicotinamide adenine dinucleotide | intracellular | - | - | -
MNXR62024_i | H(+) + isobutyryl-CoA + FAD <-> H(+) + FADH2 + methylacrylyl-CoA | intracellular | 1.3.8.- | MetaCyc_GHMT_2152_MONOMER | -
MNXR62029_i | H2O + methylacrylyl-CoA <-> 3-hydroxy-2-methylpropanoyl-CoA(4-) | intracellular | 4.2.1.17 | MetaCyc_GHMT_2151_MONOMER or MetaCyc_GHMT_2181_MONOMER or MetaCyc_GHMT_3910_MONOMER | -
3-Hydroxy-2-methylpropanoyl-CoA hydrolase | H(+) + CoA + 3-hydroxy-2-isobutyrate <-> 3-hydroxy-2-methylpropanoyl-CoA(4-) + H2O | intracellular | 3.1.2.4 | MetaCyc_GHMT_2181_MONOMER | -
MNXR62071_i | ATP + messenger RNA <-> diphosphate(3-) + messenger RNA | intracellular | 2.7.7.19 | MetaCyc_GHMT_304_MONOMER | -
MNXR57496_i | H(+) + ascorbate + L-dehydroascorbate <-> 2 Ascorbate radical | intracellular | 1.11.1.11 | - | -
MNXR56782_i | 2 H2O + 2 Ascorbate radical <-> 2 H(+) + 2 ascorbate + hydrogen peroxide | intracellular | 1.11.1.11 | - | -
MNXR22154_i | H(+) + 2 ascorbate + hydrogen peroxide <-> ascorbate + 2 H2O + L-dehydroascorbate | intracellular | 1.11.1.11 | - | -
MNXR22392_i | H(+) + H2O + L-dehydroascorbate <-> dehydroascorbate (bicyclic form) | intracellular | - | - | -
MNXR22391_i | H(+) + 2,3-diketogulonate <-> dehydroascorbate (bicyclic form) | intracellular | - | - | -
MNXR22393_i | 3 H(+) + L-threonate + oxalate(2-) <-> hydrogen peroxide + dehydroascorbate (bicyclic form) | intracellular | - | - | -
MNXR22397_i | 3 H(+) + cyclic-2,3-O-oxalyl-L-threonate <-> dehydroascorbate (bicyclic form) | intracellular | - | - | -
MNXR22864_i | H2O + formyl-isoglutamine <-> formate + L-isoglutamine | intracellular | - | - | -
glycinamide ribonucleotide transformylase | H(+) + N(2)-formyl-N(1)-(5-phospho-D-ribosyl)glycinamide(2-) + ADP + phosphate <-> ATP + formate + N(1)-(5-phospho-D-ribosyl)glycinamide(1-) | intracellular | 2.1.2.- | MetaCyc_GHMT_2537_MONOMER | -
GTP 7,8-8,9-dihydrolase | H2O + GTP <-> H(+) + formate + 7,8-dihydroneopterin 3'-triphosphate(4-) | intracellular | 3.5.4.16 | MetaCyc_GHMT_1900_MONOMER | -
MNXR61613_i | pyruvate + 3'-phospho-L-histidine <-> a [protein]-L-histidine + phosphoenolpyruvate | intracellular | 2.7.3.9 | MetaCyc_GHMT_159_MONOMER or MetaCyc_GHMT_2042_MONOMER | -
MNXR19579_i | H(+) + a protein N-phospho-L-histidine + ADP <-> ATP + a [protein]-L-histidine | intracellular | 2.7.13.3 | MetaCyc_GHMT_279_MONOMER or MetaCyc_GHMT_1032_MONOMER or MetaCyc_GHMT_1807_MONOMER or MetaCyc_GHMT_1820_MONOMER or MetaCyc_GHMT_1857_MONOMER or MetaCyc_GHMT_1866_MONOMER or MetaCyc_GHMT_1882_MONOMER or MetaCyc_GHMT_2222_MONOMER or MetaCyc_GHMT_2281_MONOMER or MetaCyc_GHMT_2402_MONOMER or MetaCyc_GHMT_2515_MONOMER or MetaCyc_GHMT_2667_MONOMER or MetaCyc_GHMT_2857_MONOMER or MetaCyc_GHMT_2938_MONOMER or MetaCyc_GHMT_2968_MONOMER or MetaCyc_GHMT_3010_MONOMER or MetaCyc_GHMT_3101_MONOMER or MetaCyc_GHMT_3221_MONOMER or MetaCyc_GHMT_3261_MONOMER or MetaCyc_GHMT_3677_MONOMER or MetaCyc_GHMT_4213_MONOMER or MetaCyc_GHMT_4312_MONOMER or MetaCyc_GHMT_4429_MONOMER or MetaCyc_GHMT_4430_MONOMER or MetaCyc_GHMT_4449_MONOMER or MetaCyc_GHMT_29_MONOMER or MetaCyc_GHMT_112_MONOMER or MetaCyc_GHMT_417_MONOMER or MetaCyc_GHMT_530_MONOMER or MetaCyc_GHMT_540_MONOMER or MetaCyc_GHMT_541_MONOMER or MetaCyc_GHMT_808_MONOMER or MetaCyc_GHMT_885_MONOMER or MetaCyc_GHMT_1045_MONOMER or MetaCyc_GHMT_1502_MONOMER or MetaCyc_GHMT_1608_MONOMER or MetaCyc_GHMT_1682_MONOMER or MetaCyc_GHMT_1733_MONOMER or MetaCyc_GHMT_1865_MONOMER or MetaCyc_GHMT_2019_MONOMER or MetaCyc_GHMT_2045_MONOMER or MetaCyc_GHMT_2158_MONOMER or MetaCyc_GHMT_2379_MONOMER or MetaCyc_GHMT_2411_MONOMER or MetaCyc_GHMT_2476_MONOMER or MetaCyc_GHMT_2695_MONOMER or MetaCyc_GHMT_2963_MONOMER or MetaCyc_GHMT_3038_MONOMER or MetaCyc_GHMT_3448_MONOMER or MetaCyc_GHMT_3845_MONOMER or MetaCyc_GHMT_4107_MONOMER or MetaCyc_GHMT_4239_MONOMER or MetaCyc_GHMT_4304_MONOMER or MetaCyc_GHMT_4419_MONOMER or MetaCyc_GHMT_4520_MONOMER | -
MNXR49244_i | pyruvate + an electron-transfer-related quinol <-> an electron-transfer-related quinone + (R)-lactate | intracellular | 1.1.5.- | - | -
MNXR49865_i | glycerone phosphate + an electron-transfer-related quinol <-> an electron-transfer-related quinone + sn-glycerol 3-phosphate(2-) | intracellular | 1.1.5.3 | MetaCyc_GHMT_1346_MONOMER | -
MNXR63889_i | H(+) + ADP + 3-(3-sn-phosphatidyl)-sn-glycerol 1-phosphate <-> ATP + sn-glycerol 3-phosphate(2-) | intracellular | - | MetaCyc_GHMT_2977_MONOMER | -
MNXR63856_i | sn-glycerol 1-phosphate(2-) + a diacylglycerol prolipoprotein <-> a prolipoprotein + sn-glycerol 3-phosphate(2-) | intracellular | - | MetaCyc_GHMT_16_MONOMER or MetaCyc_GHMT_826_MONOMER | -
RXN-13805 | hexadecanedioyl-CoA: C37H60N7O19P3S + sn-glycerol 3-phosphate(2-) <-> CoA + 1-C16:0-DCA-2-LPA: C19H35O9P | intracellular | - | MetaCyc_GHMT_2772_MONOMER or MetaCyc_GHMT_2500_MONOMER | -
MNXR55516_i | Ubiquinone-8 + sn-glycerol 3-phosphate(2-) <-> ubiquinol-8 + glycerone phosphate | intracellular | 1.1.5.3, 1.1.99.5 | MetaCyc_GHMT_1346_MONOMER | -
Glycerophosphodiester glycerophosphohydrolase | H2O + glycerol 1-phosphodiester <-> H(+) + sn-glycerol 3-phosphate(2-) + a primary alcohol | intracellular | 3.1.4.46 | MetaCyc_GHMT_436_MONOMER or MetaCyc_GHMT_983_MONOMER | -
phosphate-monoester phosphohydrolase | a primary alcohol + phosphate <-> phosphate monoester (0) + H2O | intracellular | 3.1.3.1, 3.1.3.2 | MetaCyc_GHMT_1192_MONOMER or MetaCyc_GHMT_1667_MONOMER | -
MNXR22557_i | pyruvate + hydroxylamine <-> H2O + pyruvate oxime | intracellular | - | - | -
MNXR62049_i | nitrite + ferricytochrome <-> nitrate + ferrocytochrome | intracellular | 1.9.6.1 | - | -
MNXR22215_i | 2 Fe(2+) + 2 dioxygen <-> 2 Fe(3+) + 2 superoxide | intracellular | - | - | -
MNXR62621_i | H(+) + Fe(2+) + hydrogen peroxide <-> Fe(3+) + H2O + hydroxyl | intracellular | - | - | -
MNXR62372_i | H(+) + 8-oxo-dGTP <-> dGTP(3-) + hydroxyl | intracellular | - | - | -
MNXR62371_i | H(+) + 8-oxo-GTP <-> GTP + hydroxyl | intracellular | - | - | -
MNXR22800_i | 2 a biotinylated [BCCP monomer] <-> a biotinylated [BCCP dimer] | intracellular | - | - | -
MNXR37110_i | ATP + an N10-formyl-tetrahydrofolate + L-glutamate <-> ADP + an N10-formyl-tetrahydrofolate + phosphate | intracellular | 6.3.2.17 | MetaCyc_GHMT_2534_MONOMER | -
MNXR21031_i | (5-hydroxyindol-3-yl)acetaldehyde + L-cysteine zwitterion <-> 5-hydroxyindole thiazolidine carboxylate + H2O | intracellular | - | - | -
MNXR62348_i | a peptidoglycan dimer (meso-diaminopimelate containing) + 2 H2O <-> a peptidoglycan with D,D cross-links (meso-diaminopimelate containing) + 2 D-alanine zwitterion + Undecaprenyl diphosphate | intracellular | 3.4.16.4 | MetaCyc_GHMT_3975_MONOMER | -
MNXR21182_i | 4 H2O + 2 a peptidoglycan dimer (mycobacteria) <-> H(+) + a peptidoglycan with D,D cross-links (mycobacteria) + 4 D-alanine zwitterion + ω, mono-trans,octa-cis-decaprenyl diphosphate | intracellular | - | MetaCyc_GHMT_62_MONOMER | -
MNXR21372_i | H(+) + ω, mono-trans,octa-cis-decaprenyl diphosphate + a peptidoglycan dimer (mycobacteria) <-> 2 N-acetylglucosamine--N-acetylmuramyl-(pentapeptide) pyrophosphoryl-decaprenol | intracellular | 2.4.1.- | MetaCyc_GHMT_62_MONOMER | -
MNXR21181_i | 4 H2O + 2 a peptidoglycan dimer (mycobacteria) <-> H(+) + a peptidoglycan with L,D cross-links (mycobacteria) + 4 D-alanine zwitterion + ω, mono-trans,octa-cis-decaprenyl diphosphate | intracellular | - | - | -
MNXR63920_i | H(+) + a peptidoglycan dimer (meso-diaminopimelate containing) + Undecaprenyl diphosphate <-> 2 N-acetylmuramoyl-L-alanyl-D-glutamyl-meso-2,6-diaminopimelyl-D-alanyl-D-alanine-diphosphoundecaprenyl-N-acetylglucosamine | intracellular | 2.4.1.129 | MetaCyc_GHMT_1915_MONOMER or MetaCyc_GHMT_62_MONOMER or MetaCyc_GHMT_1379_MONOMER or MetaCyc_GHMT_3445_MONOMER or MetaCyc_GHMT_3928_MONOMER | -
MNXR61525_i | undecaprenyldiphosphonato-N-acetyl-(N-acetylglucosaminyl)muramoyl-L-alanyl-gamma-D-glutamyl-L-lysyl-D-alanyl-D-alanine + peptidoglycan <-> peptidoglycan + Undecaprenyl diphosphate | intracellular | 2.4.1.129 | MetaCyc_GHMT_62_MONOMER or MetaCyc_GHMT_1379_MONOMER or MetaCyc_GHMT_3445_MONOMER or MetaCyc_GHMT_3928_MONOMER | -
MNXR61699_i | H2O + peptidoglycan <-> N-acetyl-D-glucosamine + a peptidoglycan with cleaved N-acetyl-glucosamine | intracellular | 3.2.1.17 | MetaCyc_GHMT_61_MONOMER or MetaCyc_GHMT_213_MONOMER or MetaCyc_GHMT_1970_MONOMER or MetaCyc_GHMT_3488_MONOMER | -
MNXR62355_i | H(+) + a peptidoglycan dimer (tetrapeptide) + Undecaprenyl diphosphate <-> 2 N-acetylmuramoyl-L-alanyl-D-isoglutaminyl-N-(β-D-asparaginyl)-L-lysyl-D-alanine-diphosphoundecaprenyl-N-acetylglucosamine | intracellular | 2.4.1.129 | MetaCyc_GHMT_62_MONOMER or MetaCyc_GHMT_1379_MONOMER or MetaCyc_GHMT_3445_MONOMER or MetaCyc_GHMT_3928_MONOMER | -
MNXR23192_i | H(+) + HSO(3)(-) <-> HSO(3)(-) | intracellular | - | - | -
MNXR21811_i | 3 H2O + [DsrC] persulfide <-> HSO(3)(-) + a DsrC protein with an intramolecular disulfide bond | intracellular | 1.8.99.1 | MetaCyc_GHMT_3649_MONOMER | -
MNXR21792_i | a DsrC protein with an intramolecular disulfide bond <-> a DsrC sulfur carrier protein | intracellular | - | - | -
MNXR21790_i | 3 H2O + [DsrC] persulfide <-> HSO(3)(-) + a DsrC sulfur carrier protein | intracellular | 1.8.99.1 | MetaCyc_GHMT_3649_MONOMER | -
MNXR62085_i | H(+) + queuine + a guanine34 in tRNA <-> guanine + queuosine at position 34 of a tRNA | intracellular | 2.4.2.29 | MetaCyc_GHMT_1330_MONOMER or MetaCyc_GHMT_2426_MONOMER | -
MNXR49556_i | an epoxyqueuosine34 in tRNA <-> queuosine at position 34 of a tRNA | intracellular | - | MetaCyc_GHMT_2816_MONOMER | -
MNXR36198_i | UDP-N-acetylmuramoyl-L-alanyl-gamma-D-glutamyl-L-lysyl-D-alanyl-D-alanine(3-) + ditrans,octacis-undecaprenyl phosphate <-> undecaprenyldiphosphonato-N-acetylmuramoyl-L-alanyl-D-gamma-glutamyl-L-lysyl-D-alanyl-D-alanine + UMP(2-) | intracellular | 2.7.8.13 | MetaCyc_GHMT_3931_MONOMER | -
UDP-N-acetyl-D-mannosamine:N-acetyl-beta-D-glucosaminyldiphosphoundecaprenol beta-1,4-N-acetylmannosaminyltransferase | H(+) + UDP + N-acetyl-beta-D-mannosaminyl-(1->4)-N-acetyl-D-glucosaminyl undecaprenyl diphosphate <-> N-acetyl-D-glucosaminyldiphospho-ditrans,octacis-undecaprenol + UDP-N-acetyl-alpha-D-mannosamine | intracellular | 2.4.1.187 | MetaCyc_GHMT_3073_MONOMER | -
MNXR62631_i | H2O + a dietary all-trans-retinyl ester <-> oleate + all-trans-retinol | intracellular | 3.1.1.3 | MetaCyc_GHMT_749_MONOMER | -
MNXR62026_i | (6S)-5,6,7,8-tetrahydrofolate + N-formylmethionyl-tRNA(fMet) <-> 10-formyltetrahydrofolate(2-) + L-methionyl-tRNA(fMet) | intracellular | 2.1.2.9 | MetaCyc_GHMT_450_MONOMER | -
citrate hydroxymutase | isocitrate(3-) <-> citrate | intracellular | 4.2.1.3 | Anae109_1252 or Anae109_3793 | -
3-isopropylmalate dehydratase | (2S)-2-isopropylmalate(2-) <-> (2R,3S)-3-isopropylmalate(2-) | intracellular | 4.2.1.33 | Anae109_1875 or Anae109_1876 or MetaCyc_GHMT_1887_MONOMER or MetaCyc_GHMT_1888_MONOMER | -
MNXR19648_i | an AP(apurinic or apyrimidinic) site created by glycosylic bond cleavage <-> AP site removed from DNA | intracellular | 3.1.21.2 | MetaCyc_GHMT_1106_MONOMER | -
MNXR22956_i | a cis-2-enoyl-CoA + H2O <-> a (3R)-3-hydroxyacyl-CoA | intracellular | 4.2.1.17 | MetaCyc_GHMT_2151_MONOMER or MetaCyc_GHMT_2181_MONOMER or MetaCyc_GHMT_3910_MONOMER | -
MNXR22911_i | H2O + a trans-2-enoyl-CoA <-> a (3R)-3-hydroxyacyl-CoA | intracellular | 4.2.1.119 | MetaCyc_GHMT_2151_MONOMER or MetaCyc_GHMT_2181_MONOMER or MetaCyc_GHMT_3910_MONOMER | -
MNXR19655_i | DNA combined with exogenous DNA to form a recombinational junction <-> resolution of recombinational junction formation of two intact strands | intracellular | 3.1.22.4 | MetaCyc_GHMT_997_MONOMER | -
MNXR56026_i | H(+) + UDP-N-acetylmuramoyl-L-alanyl-D-gamma-glutamyl-meso-2,6-diaminoheptanedioate(4-) + ADP + phosphate <-> ATP + UDP-N-acetyl-alpha-D-muramate + L-Ala-D-Glu-meso-A2pm | intracellular | 6.3.2.- | MetaCyc_GHMT_3504_MONOMER | -
MNXR24139_i | an AP(apurinic or apyrimidinic) site created by glycosylic bond cleavage <-> a damaged DNA (purine or pyrimidine) | intracellular | 3.2.2.23 | MetaCyc_GHMT_300_MONOMER or MetaCyc_GHMT_506_MONOMER | -
MNXR12826_i | H2O + folate <-> 4-\{[(2-amino-4-hydroxypteridin-6-yl)methyl]amino\}benzoate + glutamate(1-) | intracellular | 3.4.17.11 | MetaCyc_GHMT_180_MONOMER | -
MNXR49336_i | peptidylproline (ω = 180) <-> peptidylproline (ω = 0) | intracellular | 5.2.1.8 | MetaCyc_GHMT_1376_MONOMER or MetaCyc_GHMT_1760_MONOMER or MetaCyc_GHMT_1846_MONOMER or MetaCyc_GHMT_2174_MONOMER or MetaCyc_GHMT_2349_MONOMER or MetaCyc_GHMT_2351_MONOMER or MetaCyc_GHMT_2352_MONOMER or MetaCyc_GHMT_2573_MONOMER or MetaCyc_GHMT_3509_MONOMER or MetaCyc_GHMT_4533_MONOMER or MetaCyc_GHMT_4534_MONOMER or MetaCyc_GHMT_4535_MONOMER or MetaCyc_GHMT_2173_MONOMER | -
MNXR24206_i | an insertion sequence element IS30 <-> an insertion sequence IS30 with integrated transposon | intracellular | 2.7.7.- | MetaCyc_GHMT_1310_MONOMER or MetaCyc_GHMT_1358_MONOMER or MetaCyc_GHMT_3111_MONOMER | -
MNXR20621_i | 2 H2O + 2 a phenoxyl radical of a phenolic donor <-> a phenolic donor + hydrogen peroxide | intracellular | 1.11.1.7 | MetaCyc_GHMT_483_MONOMER | -
MNXR63873_i | single-stranded DNA <-> a short RNA Segment | intracellular | 2.7.7.- | MetaCyc_GHMT_765_MONOMER or MetaCyc_GHMT_2864_MONOMER | -
MNXR20037_i | a cis-Δ3-decenoyl-[acp] <-> a trans-Δ2-decenoyl-[acp] | intracellular | 5.3.3.14 | - | -
MNXR62083_i | H(+) + pyrimidine nucleoside + phosphate <-> alpha-D-ribose 1-phosphate(2-) + pyrimidine nucleobase | intracellular | 2.4.2.2 | MetaCyc_GHMT_666_MONOMER | -
MNXR61838_i | ATP + double-stranded DNA <-> a negatively supercoiled DNA + ADP + phosphate | intracellular | 5.99.1.3 | MetaCyc_GHMT_4_MONOMER or MetaCyc_GHMT_2803_MONOMER or MetaCyc_GHMT_2804_MONOMER or MetaCyc_GHMT_4547_MONOMER | -
MNXR20040_i | a negatively supercoiled DNA <-> a relaxed DNA | intracellular | 5.99.1.2 | MetaCyc_GHMT_2725_MONOMER | -
MNXR63871_i | ADP + single-stranded DNA + phosphate <-> a supercoiled duplex DNA + ATP | intracellular | - | MetaCyc_GHMT_80_MONOMER or MetaCyc_GHMT_100_MONOMER or MetaCyc_GHMT_904_MONOMER or MetaCyc_GHMT_1366_MONOMER or MetaCyc_GHMT_2090_MONOMER or MetaCyc_GHMT_3486_MONOMER or MetaCyc_GHMT_4064_MONOMER or MetaCyc_GHMT_4522_MONOMER | -
MNXR61477_i | H2O + an (S)-2-haloacid <-> (R)-2-hydroxyacid + halide | intracellular | 3.8.1.10, 3.8.1.2 | MetaCyc_GHMT_1208_MONOMER | -
N-(6-aminohexanoyl)-6-aminohexanoate amidohydrolase | H2O + N-(6-aminohexanoyl)-6-aminohexanoic acid zwitterion <-> 2 6-aminohexanoic acid zwitterion | intracellular | 3.5.1.46 | MetaCyc_GHMT_3323_MONOMER | -
MNXR22478_i | starch + H2O <-> a large-branched glucan | intracellular | 3.2.1.1 | MetaCyc_GHMT_3104_MONOMER | -
MNXR62102_i | ATP + cob(I)yrinate a,c-diamide <-> adenosylcob(III)yrinate a,c-diamide + triphosphate(4-) | intracellular | 2.5.1.17 | MetaCyc_GHMT_3632_MONOMER | -
MNXR63103_i | H2O + linustatin <-> beta-D-glucose + linamarin | intracellular | 3.2.1.21 | MetaCyc_GHMT_3300_MONOMER | -
MNXR63102_i | H2O + (R)-4-hydroxymandelonitrile beta-D-glucoside <-> beta-D-glucose + hydrogen cyanide + 4-hydroxybenzaldehyde | intracellular | 3.2.1.21 | MetaCyc_GHMT_3300_MONOMER | -
cellobiose glucohydrolase | 2 beta-D-glucose <-> beta-cellobiose + H2O | intracellular | 3.2.1.108, 3.2.1.21, 3.2.1.74 | MetaCyc_GHMT_3300_MONOMER | -
MNXR49061_i | beta-D-glucose + a non glucosylated glucose acceptor <-> beta-D-glucoside + H2O | intracellular | 3.2.1.21 | MetaCyc_GHMT_3300_MONOMER | -
MNXR23025_i | H2O + cis-beta-D-glucosyl-2-hydroxycinnamate <-> beta-D-glucose + cis-2-coumarate | intracellular | 3.2.1.21 | MetaCyc_GHMT_3300_MONOMER | -
MNXR63104_i | H2O + neolinustatin <-> beta-D-glucose + lotaustralin | intracellular | 3.2.1.21 | MetaCyc_GHMT_3300_MONOMER | -
MNXR23441_i | 6 H(+) + 5-hydroxy-6-methylpyridine-3,4-dicarboxylate <-> 5-formyl-3-hydroxy-2-methylpyidine-4-carboxylate + H2O | intracellular | - | - | -
MNXR23442_i | H(+) + 4-pyridoxate <-> 5-formyl-3-hydroxy-2-methylpyidine-4-carboxylate | intracellular | - | - | -
MNXR61951_i | H(+) + dTDP + alpha-D-FucNAc4-(1->4)-beta-D-ManNAcA-(1->4)-D-GlcNAc-undecaprenyl diphosphate <-> beta-D-ManNAcA-(1->4)-alpha-D-GlcNAc-1-diphospho-ditrans,octacis-undecaprenol + dTDP-4-acetamido-4,6-dideoxy-D-galactose | intracellular | 2.4.1.- | - | -
MNXR24216_i | 3-methyladenine + a DNA containing a purinic site <-> a DNA with alkylated adenine + H2O | intracellular | 3.2.2.20 | MetaCyc_GHMT_4105_MONOMER | -
MNXR63326_i | H2O + 1D-myo-inositol (2) monophosphate <-> myo-inositol + phosphate | intracellular | - | - | -
MNXR37344_i | H2O + myo-inositol monophosphate <-> myo-inositol + phosphate | intracellular | 3.1.3.25 | MetaCyc_GHMT_3495_MONOMER | -
MNXR58022_i | H2O + 1D-myo-inositol 6-phosphate(2-) <-> myo-inositol + phosphate | intracellular | 3.1.3.25 | - | -
MNXR62244_i | myo-inositol + phosphate <-> 1D-myo-inositol (5)-monophosphate + H2O | intracellular | 3.1.3.25 | - | -
MNXR19906_i | cleaved repressor LexA <-> repressor LexA | intracellular | 3.4.21.88 | MetaCyc_GHMT_2120_MONOMER | -
MNXR20666_i | H2O + a protein-L-tyrosine phosphate <-> a [protein]-L-tyrosine + phosphate | intracellular | 3.1.3.48 | MetaCyc_GHMT_2149_MONOMER or MetaCyc_GHMT_3687_MONOMER or MetaCyc_GHMT_4074_MONOMER or MetaCyc_GHMT_4484_MONOMER | -
MNXR19561_i | H(+) + ADP + a protein-L-tyrosine phosphate <-> ATP + a [protein]-L-tyrosine | intracellular | 2.7.10.1, 2.7.10.2 | MetaCyc_GHMT_1258_MONOMER or MetaCyc_GHMT_2645_MONOMER or MetaCyc_GHMT_2662_MONOMER or MetaCyc_GHMT_4482_MONOMER | -
MNXR48354_i | a tRNA pseudouridine38-40 <-> a tRNA uridine38-40 | intracellular | 5.4.99.12 | MetaCyc_GHMT_288_MONOMER or MetaCyc_GHMT_1150_MONOMER or MetaCyc_GHMT_1387_MONOMER or MetaCyc_GHMT_3819_MONOMER or MetaCyc_GHMT_4375_MONOMER or MetaCyc_GHMT_2291_MONOMER or MetaCyc_GHMT_4244_MONOMER | -
MNXR61487_i | a DNA containing 6-O-methylguanine + peptidyl-cysteine <-> DNA (without 6-O-methylguanine) + a protein-S-methyl-L-cysteine | intracellular | 2.1.1.63 | MetaCyc_GHMT_926_MONOMER or MetaCyc_GHMT_3453_MONOMER or MetaCyc_GHMT_3594_MONOMER or MetaCyc_GHMT_3610_MONOMER | -
MNXR56429_i | H(+) + serine zwitterion + phosphate <-> H(+) + O-phosphonatooxyserine(2-) + H2O | intracellular | 3.1.3.3 | MetaCyc_GHMT_2068_MONOMER | -
MNXR20632_i | a phosphorylated isocitrate dehydrogenase + ADP <-> an isocitrate dehydrogenase + ATP | intracellular | 2.7.11.5 | MetaCyc_GHMT_1786_MONOMER | -
MNXR24194_i | a DNA segment <-> a DNA segment in reverse orientation | intracellular | 5.99.1.- | MetaCyc_GHMT_1552_MONOMER | -
MNXR62606_i | H2O + Asn-tRNA(Asn) <-> 2 H(+) + L-asparagine zwitterion + tRNA(Asn) | intracellular | 3.1.1.29 | MetaCyc_GHMT_124_MONOMER | -
MNXR61873_i | H2O + N-substituted aminoacyl-tRNA <-> an N-substituted amino acid + polynucleotide | intracellular | 3.1.1.29 | MetaCyc_GHMT_124_MONOMER | -
L-Leucyl-tRNA:protein leucyltransferase | Leu-tRNA(Leu) + protein polypeptide chain <-> L-leucyl-protein + polynucleotide | intracellular | 2.3.2.6 | MetaCyc_GHMT_842_MONOMER | -
MNXR61653_i | H2O + a tRNA precursor <-> mature tRNA + a single-stranded oligoribonucleotide | intracellular | 3.1.26.11 | MetaCyc_GHMT_4222_MONOMER | -
aryl-sulfate sulfohydrolase | H(+) + phenol + sulfate <-> aryl sulfate + H2O | intracellular | 3.1.6.1 | MetaCyc_GHMT_193_MONOMER or MetaCyc_GHMT_3268_MONOMER | -
MNXR20475_i | H(+) + a kanamycin-3-phosphate + ADP <-> kanamycins + ATP | intracellular | 2.7.1.95 | MetaCyc_GHMT_3897_MONOMER | -
beta-Lactamhydrolase | beta-lactam + H2O <-> a substituted β-amino acid | intracellular | 3.5.2.6 | MetaCyc_GHMT_3505_MONOMER or MetaCyc_GHMT_2071_MONOMER | -
MNXR24324_i | AMP + RNase II substrate with no poly-A tail <-> RNase II poly-A substrate mRNA | intracellular | 3.1.13.1 | MetaCyc_GHMT_742_MONOMER or MetaCyc_GHMT_1457_MONOMER | -
MNXR62032_i | (S)-methylmalonyl-CoA <-> (R)-methylmalonyl-CoA | intracellular | 5.1.99.1 | MetaCyc_GHMT_350_MONOMER | -
RXN-14006 | S-methyl-5-thio-D-ribulose 1-phosphate(2-) <-> 1-methylthio-xylulose 5-phosphate: C6H11O7PS | intracellular | - | - | -
MNXR36219_i | 2'-deoxynucleoside 5'-phosphate (0) + ADP <-> ATP + deoxyribonucleoside | intracellular | 2.7.1.145 | MetaCyc_GHMT_3860_MONOMER | -
MNXR2316_i | (6R)-5,10-methenyltetrahydrofolate + ADP + phosphate <-> (6S)-5-formyltetrahydrofolate(2-) + ATP | intracellular | 6.3.3.2 | MetaCyc_GHMT_1102_MONOMER | -
MNXR9565_i | H(+) + H2O + guanidine + (S)-1-pyrroline-5-carboxylate <-> H(+) + N(omega)-hydroxyarginine | intracellular | 1.14.11.34 | - | -
MNXR63918_i | H2O + 3-trans,5-cis-tetradecadienoyl-CoA <-> H(+) + CoA + 3-trans,5-cis-tetradecadienoate | intracellular | 3.1.2.- | - | -
MNXR63919_i | 3-trans,5-cis-tetradecadienoyl-CoA <-> 2-trans,5-cis-tetradecadienoyl-CoA | intracellular | - | - | -
MNXR24269_i | H2O + 2-trans,5-cis-tetradecadienoyl-CoA <-> 3-hydroxy-5-cis-tetradecenoyl-CoA | intracellular | - | MetaCyc_GHMT_2151_MONOMER or MetaCyc_GHMT_2181_MONOMER or MetaCyc_GHMT_3910_MONOMER | -
MNXR22310_i | cholest-4-en-3-one <-> cholest-5-en-3-one | intracellular | 5.3.3.1 | MetaCyc_GHMT_3109_MONOMER | -
MNXR20792_i | (S)-4,5-dihydroxypentane-2,3-dione <-> (2S,4S)-2-methyl-2,4-dihydroxydihydrofuran-3-one | intracellular | - | - | -
MNXR20794_i | H2O + (2S,4S)-2-methyl-2,4-dihydroxydihydrofuran-3-one <-> (2S,4S)-2-methyl-2,3,3,4-tetrahydroxytetrahydrofuran | intracellular | - | - | -
MNXR20312_i | a protein with oxidized disulfide bonds <-> a protein with reduced sulfide groups | intracellular | - | MetaCyc_GHMT_12_MONOMER or MetaCyc_GHMT_3817_MONOMER | -
MNXR62124_i | (S)-4,5-dihydroxypentane-2,3-dione <-> (2R,4S)-2-methyl-2,4-dihydroxydihydrofuran-3-one | intracellular | - | - | -
MNXR62125_i | H2O + (2R,4S)-2-methyl-2,4-dihydroxydihydrofuran-3-one <-> (2R,4S)-2-methyltetrahydrofuran-2,3,3,4-tetrol | intracellular | - | - | -
D-arabinose-5-phosphate aldose-ketose-isomerase | D-arabinose 5-phosphate <-> D-ribulose 5-phosphate(2-) | intracellular | 5.3.1.13 | MetaCyc_GHMT_364_MONOMER | -
MNXR24190_i | a 3' half-tRNA molecule with a hydroxyl on its 5' end <-> a ligated tRNA | intracellular | 6.5.1.- | MetaCyc_GHMT_462_MONOMER | -
MNXR62919_i | H2O + phosphatidylglycerophosphate (1-octadecenoyl(9Z), 2-palmitoyl) <-> phosphate + 1-18:1-2-16:0-phosphatidylglycerol | intracellular | 3.1.3.27 | MetaCyc_GHMT_3791_MONOMER | -
RXN-14026 | CMP + H2O <-> cytidine + phosphate | intracellular | - | - | -
MNXR61737_i | a DNA containing pyrimidine dimer + H2O <-> a DNA containing abasic site | intracellular | 3.2.2.17 | MetaCyc_GHMT_2918_MONOMER | -
MNXR20028_i | a 3'-terminal unsaturated sugar + a 5'-phosphopolynucleotide <-> a DNA containing abasic site | intracellular | 4.2.99.18 | MetaCyc_GHMT_1736_MONOMER or MetaCyc_GHMT_3784_MONOMER | -
MNXR24228_i | GlcNAc-1,6-anhMurNAc-L-Ala-γ-D-Glu-DAP-D-Ala + H2O <-> N-acetyl-β-D-glucosamine(anhydrous)-N-acetylmuramate + L-alanyl-gamma-D-glutamyl-meso-diaminopimelate-D-alanine | intracellular | 3.5.1.28 | MetaCyc_GHMT_2127_MONOMER or MetaCyc_GHMT_3472_MONOMER | -
MNXR22398_i | 2,3-diketogulonate <-> 2-carboxy-L-xylonolactone | intracellular | - | - | -
MNXR22399_i | H2O + 2-carboxy-L-xylonolactone <-> H(+) + 2-carboxy-L-threo-pentonate | intracellular | - | - | -
MNXR22400_i | cyclic- 3,4-O-oxalyl-L-threonate <-> cyclic-2,3-O-oxalyl-L-threonate | intracellular | - | - | -
MNXR22554_i | H(+) + urea + L-canaline <-> L-canavanine + H2O | intracellular | 3.5.3.1 | MetaCyc_GHMT_328_MONOMER or MetaCyc_GHMT_1284_MONOMER | -
MNXR24138_i | a DNA containing a apyrimidinic site <-> a damaged DNA pyrimidine | intracellular | 4.2.99.18 | MetaCyc_GHMT_1736_MONOMER or MetaCyc_GHMT_3784_MONOMER | -
MNXR22368_i | 3-oxo-24-ethyl-cholest-5-ene <-> 3-oxo-24-ethyl-cholest-4-ene | intracellular | 5.3.3.1 | - | -
BIOMASS_REACTION | glycine + L-tyrosine zwitterion + L-aspartate(1-) + L-lysinium(1+) + L-threonine zwitterion + L-isoleucine zwitterion + L-leucine zwitterion + L-valine zwitterion + L-argininium(1+) + L-asparagine zwitterion + glutamate(1-) + L-glutamine zwitterion + L-proline + L-histidine zwitterion + L-alanine zwitterion + L-serine + L-cysteine zwitterion + L-methionine zwitterion + L-phenylalanine + L-tryptophan zwitterion + AMP + GMP(3-) + CMP + UMP(2-) + dAMP + dGMP(2-) + dCMP(2-) + dTMP + glycogen + ATP -> ADP + phosphate + biomass | biomass | - | - | -
MNXR63593_i | hydrogen peroxide + 2 Betanidin <-> betanidin quinone + 2 H2O + Betanidin | intracellular | 1.11.1.7 | MetaCyc_GHMT_483_MONOMER | -
ATP:protein phosphotransferase | ATP + protein polypeptide chain <-> a phosphoprotein + ADP | intracellular | 2.7.1.13, 2.7.11.1, 2.7.11.10, 2.7.11.11, 2.7.11.12, 2.7.11.13, 2.7.11.17, 2.7.11.21, 2.7.11.22, 2.7.11.24, 2.7.11.25, 2.7.11.30, 2.7.11.8, 2.7.11.9, 2.7.12.1, 2.7.12.2 | MetaCyc_GHMT_120_MONOMER or MetaCyc_GHMT_152_MONOMER or MetaCyc_GHMT_236_MONOMER or MetaCyc_GHMT_330_MONOMER or MetaCyc_GHMT_1103_MONOMER or MetaCyc_GHMT_1189_MONOMER or MetaCyc_GHMT_1405_MONOMER or MetaCyc_GHMT_1443_MONOMER or MetaCyc_GHMT_1560_MONOMER or MetaCyc_GHMT_1787_MONOMER or MetaCyc_GHMT_2110_MONOMER or MetaCyc_GHMT_2561_MONOMER or MetaCyc_GHMT_2952_MONOMER or MetaCyc_GHMT_3147_MONOMER or MetaCyc_GHMT_3158_MONOMER or MetaCyc_GHMT_3384_MONOMER or MetaCyc_GHMT_3753_MONOMER or MetaCyc_GHMT_3825_MONOMER or MetaCyc_GHMT_3908_MONOMER or MetaCyc_GHMT_4117_MONOMER or MetaCyc_GHMT_4227_MONOMER or MetaCyc_GHMT_3262_MONOMER or MetaCyc_GHMT_3337_MONOMER or MetaCyc_GHMT_4110_MONOMER | -
Phosphoprotein phosphohydrolase | H2O + a phosphoprotein <-> protein polypeptide chain + phosphate | intracellular | 3.1.3.16 | MetaCyc_GHMT_2149_MONOMER or MetaCyc_GHMT_4074_MONOMER | -
MNXR20651_i | ATP + long chain polyphosphate <-> long chain polyphosphate + ADP | intracellular | 2.7.4.1 | MetaCyc_GHMT_574_MONOMER | -